Efferocytosis - Burkholderia sp. JP2-270
KEGG pathway burk04148
Organism: Burkholderia sp. JP2-270 (Prokaryotes > Bacteria > Betaproteobacteria > Burkholderia)
Genes are placed on KEGG's reference pathway by orthology. The organism may not use every step.
Class: Cellular Processes > Transport and catabolism

Genes:
  DM992_02695: arginase family protein [K01476; EC 3.5.3.1]
  DM992_20335: ornithine decarboxylase [K01581; EC 4.1.1.17]
  petA (DM992_01915): ubiquinol-cytochrome c reductase iron-sulfur subunit [K00411; EC 7.1.1.8]
